D-Glutamine and D-glutamate metabolism in Alistipes putredinis (metagenomic species pangenome msp_0090)
Subsystem of Gut microbiome atlas model msp_0090, a genome-scale metabolic model of Alistipes putredinis (metagenomic species pangenome msp_0090). It holds 4 reactions.
The model file names no subsystems; reactions are grouped by the subsystem or pathway that their identifiers have in BiGG, VMH, KEGG or MetaCyc, so a group may be only a fragment of its pathway.

- L-Glutamate <=> D-Glutamate in the cytosol. L-Glutamate racemase (EC 5.1.1.3), no gene assigned.
- ATP + D-Glutamate + UDP-N-acetylmuramoyl-L-alanine => ADP + Phosphate + H+ + UDP-N-acetylmuramoyl-L-alanyl-D-glutamate in the cytosol. UDP-N-acetylmuramoyl-L-alanine:D-glutamate ligase(ADP-forming) (EC 6.3.2.9), no gene assigned.
- H2O + D-Glutamine => NH3 + D-Glutamate in the cytosol. D-Glutamine amidohydrolase (EC 3.5.1.2, 3.5.1.35, 3.5.1.38), no gene assigned.
- ATP + L-Alanine + UDP-MurNAc => ADP + Phosphate + H+ + UDP-N-acetylmuramoyl-L-alanine in the cytosol. UDP-N-acetylmuramate:L-alanine ligase (ADP-forming) (EC 6.3.2.8), no gene assigned.